One subsystem of protein (wtscott31/megasphaera-mjr8396c-gem), a genome-scale metabolic model of an organism or community that the file does not name: 8 reactions and 7 genes.

1. hydrogen-carbonate:L-glutamine amido-ligase (ADP-forming, carbamate-phosphorylating), EC 6.3.5.5
   H2O + 2 ATP + L-Glutamine + H2CO3 → Phosphate + 2 H+ + 2 ADP + L-Glutamate + Carbamoylphosphate  (cytosol)
   Genes: WP_003808613.1 and WP_038444281.1

2. Carbamoyl-phosphate:L-aspartate carbamoyltransferase, EC 2.1.3.2
   Carbamoylphosphate + L-Aspartate ⇌ Phosphate + H+ + N-Carbamoyl-L-aspartate  (cytosol)
   Genes: WP_171024943.1

3. (S)-Dihydroorotate amidohydrolase, EC 3.5.2.3
   H2O + S-Dihydroorotate ⇌ H+ + N-Carbamoyl-L-aspartate  (cytosol)
   Genes: WP_038444422.1

4. rxn07456, EC 6.3.5.5
   2 ATP + NH3 + H2CO3 → Phosphate + 2 H+ + 2 ADP + Carbamoylphosphate  (cytosol)
   Genes: WP_003808613.1 and WP_038444281.1

5. (S)-dihydroorotate:quinone oxidoreductase, EC 1.3.98.1
   S-Dihydroorotate + Ubiquinone-8 → Orotate + Ubiquinol-8  (cytosol)

6. Orotidine-5'-phosphate:diphosphate phospho-alpha-D-ribosyl-transferase, EC 2.4.2.10
   PRPP + Orotate → PPi + H+ + Orotidylic acid  (cytosol)
   Genes: WP_003809359.1

7. orotidine-5'-phosphate carboxy-lyase (UMP-forming), EC 4.1.1.23
   H+ + Orotidylic acid → CO2 + UMP  (cytosol)
   Genes: WP_038444424.1 or WP_117762561.1

8. 5-fluorouridine monophosphate:diphosphate phospho-alpha-D-ribosyl-transferase, EC 2.4.2.10
   PRPP + 5-FU → PPi + 5-Fluorouridine monophosphate  (cytosol)
   Genes: WP_003809359.1

Genes: WP_003808613.1, WP_038444281.1, WP_038444424.1, WP_117762561.1, WP_171024943.1, WP_003809359.1, WP_038444422.1

Subsystem: UMP biosynthesis I